One subsystem of YL45 (AGStecher/OMM12-Resource), a genome-scale metabolic model of Turicimonas muris: 6 reactions and 2 genes.

- H2O + NAD + Acetaldehyde → 2 H+ + NADH + Acetate in the cytosol. Acetaldehyde:NAD+ oxidoreductase (EC 1.2.1.3, 1.1.1.70), encoded by QQQ96963_1. KEGG R00710; MetaNetX MNXR95749.
- 2 H+ + NADH + beta-Alanine ⇌ H2O + NAD + 3-Aminopropanal in the cytosol. 3-aminopropanal:NAD+ oxidoreductase (EC 1.2.1.3, 1.1.1.70), encoded by QQQ96963_1. KEGG R00904; MetaNetX MNXR95748.
- NAD + Glycerol ⇌ H+ + NADH + D-Glyceraldehyde in the cytosol. Glycerol:NAD+ oxidoreductase (EC 1.1.1.21, 1.1.1.139), encoded by QQQ97131_1. KEGG R01036; MetaNetX MNXR95709.
- H2O + NAD + Protocatechuatealdehyde ⇌ 2 H+ + NADH + Homoprotocatechuate in the cytosol. 3,4-Dihydroxyphenylacetaldehyde:NAD+ oxidoreductase (EC 1.2.1.3, 1.1.1.70), encoded by QQQ96963_1. KEGG R03300; MetaNetX MNXR94831.
- H2O + NAD + 3,4-Dihydroxymandelaldehyde ⇌ 2 H+ + NADH + Dihydroxymandelic acid in the cytosol. 3,4-Dihydroxymandelaldehyde:NAD+ oxidoreductase (EC 1.2.1.3, 1.1.1.70), encoded by QQQ96963_1. KEGG R04882; MetaNetX MNXR109188.
- H2O + NAD + 3-Methoxy-4-hydroxyphenylglycolaldehyde ⇌ 2 H+ + NADH + Vanillylmandelic acid in the cytosol. 3-Methoxy-4-hydroxyphenylglycolaldehyde:NAD+ oxidoreductase (EC 1.2.1.3, 1.1.1.70), encoded by QQQ96963_1. KEGG R04891; MetaNetX MNXR109196.

Subsystem: L-tryptophan degradation V (side chain pathway)